L_lactis_NZ9000 (DriesClose/Validation-PaRMMoSaHN): L-glutamate degradation IX (via 4-aminobutanoate)
Organism: an organism or community that the file does not name
3 reactions and 1 gene.

1. L-glutamate 1-carboxy-lyase (4-aminobutanoate-forming), EC 4.1.1.15
   H+ + L-Glutamate => CO2 + GABA  (cytosol)
   Genes: KDHFCO_06145
   KEGG R00261; MetaNetX MNXR95942

2. L-aspartate 1-carboxy-lyase (beta-alanine-forming), EC 4.1.1.15
   H+ + L-Aspartate => CO2 + beta-Alanine  (cytosol)
   Genes: KDHFCO_06145
   KEGG R00489; MetaNetX MNXR96077

3. 3-Sulfo-L-alanine carboxy-lyase (taurine-forming), EC 4.1.1.15
   H+ + L-Cysteate => CO2 + Taurine  (cytosol)
   Genes: KDHFCO_06145
   KEGG R01682; MetaNetX MNXR101032